Transport of unknown mechanism in an organism or community that the file does not name
Subsystem of SRR9222105.asm1 (Gibbons-Lab/2021_microbiome_course_data), a genome-scale metabolic model of an organism or community that the file does not name. It holds 3 reactions.
The model file names no subsystems; reactions are grouped by the subsystem or pathway that their identifiers have in BiGG, VMH, KEGG or MetaCyc, so a group may be only a fragment of its pathway.

reaction | equation | compartment | EC | gene rule | PMID
4ABZt: 4 Aminobenzoate mitochondrial transport via diffusion | 4-Aminobenzoate [cytosol] ⇌ 4-Aminobenzoate [extracellular space] | several | - | - | -
BTNTe: Release of biotin across the basolatral membrane | Biotin [cytosol] ⇌ Biotin [extracellular space] | several | - | - | -
DHPt | 4,5-dihydroxy-2,3-pentanedione [cytosol] → 4,5-dihydroxy-2,3-pentanedione [extracellular space] | several | - | - | -